Cardiolipin Biosynthesis CL(18:2(9Z,12Z)/22:6(4Z,7Z,10Z,13Z,16Z,19Z)/22:6(4Z,7Z,10Z,13Z,16Z,19Z)/22:6(4Z,7Z,10Z,13Z,16Z,19Z)) (SMP0079758, PW080774)

Organism: Bos taurus
Category: Metabolite Pathway / Metabolic
Propagated by homology from SMP0029560

Reactions:
1. NADH + Dihydroxyacetone phosphate + Hydrogen Ion => NAD + Glycerol 3-phosphate; catalysed by Glycerol-3-phosphate dehydrogenase [NAD(+)], cytoplasmic (GPD1)
2. Linoleoyl-CoA + Glycerol 3-phosphate => Coenzyme A + LPA(18:2(9Z,12Z)/0:0); catalysed by Dihydroxyacetone phosphate acyltransferase (GNPAT)
3. Docosahexaenoyl-CoA + LPA(18:2(9Z,12Z)/0:0) => Coenzyme A + PA(18:2(9Z,12Z)/22:6(4Z,7Z,10Z,13Z,16Z,19Z)); catalysed by 1-acyl-sn-glycerol-3-phosphate acyltransferase delta (AGPAT4)
4. Transport: PA(18:2(9Z,12Z)/22:6(4Z,7Z,10Z,13Z,16Z,19Z)) [Mitochondrial Outer Membrane] => PA(18:2(9Z,12Z)/22:6(4Z,7Z,10Z,13Z,16Z,19Z)) [Mitochondrial Inner Membrane]
5. Cytidine triphosphate + PA(18:2(9Z,12Z)/22:6(4Z,7Z,10Z,13Z,16Z,19Z)) => CDP-DG(18:2(9Z,12Z)/22:6(4Z,7Z,10Z,13Z,16Z,19Z)) + Pyrophosphate; catalysed by Phosphatidate cytidylyltransferase 2 (CDS2); EC 2.7.7.41
6. CDP-DG(18:2(9Z,12Z)/22:6(4Z,7Z,10Z,13Z,16Z,19Z)) + Glycerol 3-phosphate => Cytidine monophosphate + PGP(18:2(9Z,12Z)/22:6(4Z,7Z,10Z,13Z,16Z,19Z)); catalysed by CDP-diacylglycerol--glycerol-3-phosphate 3-phosphatidyltransferase, mitochondrial (PGS1); EC 2.7.8.5
7. Water + PGP(18:2(9Z,12Z)/22:6(4Z,7Z,10Z,13Z,16Z,19Z)) => PG(18:2(9Z,12Z)/22:6(4Z,7Z,10Z,13Z,16Z,19Z)) + Phosphate; catalysed by Protein tyrosine phosphatase, mitochondrial 1 (PTPMT1)
8. PG(18:2(9Z,12Z)/22:6(4Z,7Z,10Z,13Z,16Z,19Z)) + CDP-DG(22:6(4Z,7Z,10Z,13Z,16Z,19Z)/22:6(4Z,7Z,10Z,13Z,16Z,19Z)) => Cytidine monophosphate + CL(18:2(9Z,12Z)/22:6(4Z,7Z,10Z,13Z,16Z,19Z)/22:6(4Z,7Z,10Z,13Z,16Z,19Z)/22:6(4Z,7Z,10Z,13Z,16Z,19Z)); catalysed by CRLS1 protein (CRLS1)

Linked pathways:
Glycolysis via Dihydroxyacetone phosphate

Proteins:
Glycerol-3-phosphate dehydrogenase [NAD(+)], cytoplasmic (GPD1, Q5EA88); Phosphatidate cytidylyltransferase 2 (CDS2, A0JNC1); Dihydroxyacetone phosphate acyltransferase (GNPAT, A4IF87); CDP-diacylglycerol--glycerol-3-phosphate 3-phosphatidyltransferase, mitochondrial (PGS1, Q2KJ28); CRLS1 protein (CRLS1, A5PJS7); Protein tyrosine phosphatase, mitochondrial 1 (PTPMT1, Q2NKZ7); 1-acyl-sn-glycerol-3-phosphate acyltransferase delta (AGPAT4, Q5E9R2)

Metabolites:
CDP-DG(18:2(9Z,12Z)/22:6(4Z,7Z,10Z,13Z,16Z,19Z)); CDP-DG(22:6(4Z,7Z,10Z,13Z,16Z,19Z)/22:6(4Z,7Z,10Z,13Z,16Z,19Z)); CL(18:2(9Z,12Z)/22:6(4Z,7Z,10Z,13Z,16Z,19Z)/22:6(4Z,7Z,10Z,13Z,16Z,19Z)/22:6(4Z,7Z,10Z,13Z,16Z,19Z)); Coenzyme A; Cytidine monophosphate; Cytidine triphosphate; Dihydroxyacetone phosphate; Docosahexaenoyl-CoA; Glycerol 3-phosphate; Hydrogen Ion; LPA(18:2(9Z,12Z)/0:0); Linoleoyl-CoA; NAD; NADH; PA(18:2(9Z,12Z)/22:6(4Z,7Z,10Z,13Z,16Z,19Z)); PG(18:2(9Z,12Z)/22:6(4Z,7Z,10Z,13Z,16Z,19Z)); PGP(18:2(9Z,12Z)/22:6(4Z,7Z,10Z,13Z,16Z,19Z)); Phosphate; Pyrophosphate; Water

Description:
Cardiolipin (CL) is an important component of the inner mitochondrial membrane where it constitutes about 20% of the total lipid composition. It is essential for the optimal function of numerous enzymes that are involved in mitochondrial energy metabolism. (Wikipedia) Cardiolipin biosynthesis occurs mainly in the mitochondria, but there also exists an alternative synthesis route for CDP-diacylglycerol that takes place in the endoplasmic reticulum. This second route may supplement this pathway. All membrane-localized enzymes are coloured dark green in the image. First, dihydroxyacetone phosphate (or glycerone phosphate) from glycolysis is used by the cytosolic enzyme glycerol-3-phosphate dehydrogenase [NAD(+)] to synthesize sn-glycerol 3-phosphate. Second, the mitochondrial outer membrane enzyme glycerol-3-phosphate acyltransferase esterifies an acyl-group to the sn-1 position of sn-glycerol 3-phosphate to form 1-acyl-sn-glycerol 3-phosphate (lysophosphatidic acid or LPA). Third, the enzyme 1-acyl-sn-glycerol-3-phosphate acyltransferase converts LPA into phosphatidic acid (PA or 1,2-diacyl-sn-glycerol 3-phosphate) by esterifying an acyl-group to the sn-2 position of the glycerol backbone. PA is then transferred to the inner mitochondrial membrane to continue cardiolipin synthesis. Fourth, magnesium-dependent phosphatidate cytidylyltransferase catalyzes the conversion of PA into CDP-diacylglycerol. Fifth, CDP-diacylglycerol--glycerol-3-phosphate 3-phosphatidyltransferase synthesizes phosphatidylglycerophosphate (PGP). Sixth, phosphatidylglycerophosphatase and protein-tyrosine phosphatase dephosphorylates PGP to form phosphatidylglycerol (PG). Last, cardiolipin synthase catalyzes the synthesis of cardiolipin by transferring a phosphatidyl group from a second CDP-diacylglycerol to PG. It requires a divalent metal cation cofactor.

References:
PMID 22409430, PMID 16305752, PMID 19393038